KBase model GCF_000012385.1: D-Glutamine and D-glutamate metabolism
Organism: Rickettsia bellii RML369-C
3 reactions and 2 genes.
The model file names no subsystems; reactions are grouped by the subsystem or pathway that their identifiers have in BiGG, VMH, KEGG or MetaCyc, so a group may be only a fragment of its pathway.

1. UDP-N-acetylmuramate:L-alanine ligase (ADP-forming) (rxn02286_c0), EC 6.3.2.8
   ATP + L-Alanine + UDP-MurNAc -> ADP + Phosphate + H+ + UDP-N-acetylmuramoyl-L-alanine  (cytosol)
   Genes: RBE_RS04980

2. UDP-N-acetylmuramoyl-L-alanine:D-glutamate ligase(ADP-forming) (rxn02008_c0), EC 6.3.2.9
   ATP + D-Glutamate + UDP-N-acetylmuramoyl-L-alanine -> ADP + Phosphate + H+ + UDP-N-acetylmuramoyl-L-alanyl-D-glutamate  (cytosol)
   Genes: RBE_RS04570

3. glutamate racemase (rxn00193_c0), EC 5.1.1.3
   L-Glutamate -> D-Glutamate  (cytosol)